SRR9221901.asm1 (Gibbons-Lab/2021_microbiome_course_data): Alternate Carbon and Nitrogen source, D Amino acids Metabolism
Organism: an organism or community that the file does not name
8 reactions and 2 genes.
The model file names no subsystems; reactions are grouped by the subsystem or pathway that their identifiers have in BiGG, VMH, KEGG or MetaCyc, so a group may be only a fragment of its pathway.

- FAD + H2O + D Valine + 2 H+ → 3-Methyl-2-oxobutanoate + FADH2 + Ammonium in the cytosol. D Amino acid dehydrogenase  val D, encoded by k141_20_48.
- D-Arginine + FAD + H2O → 2-Oxoarginine + FADH2 + Ammonium in the cytosol. D Amino acid dehydrogenase  arg D, encoded by k141_20_48.
- FAD + H2O + D-Ornithine → 5-Amino-2-oxopentanoate + FADH2 + Ammonium in the cytosol. D Amino acid dehydrogenase  orn D, encoded by k141_20_48.
- FAD + D-Proline → 1-Pyrroline-2-carboxylate + FADH2 in the cytosol. D Amino acid dehydrogenase  pro D, encoded by k141_20_48.
- 1-Pyrroline-2-carboxylate + 2 H+ + NADPH → NADP+ + L-Proline in the cytosol. Delta1 piperideine 2 carboxylate reductase, no gene assigned.
- L-Cysteine ⇌ D-Cysteine in the cytosol. Cysteine racemase, encoded by k141_1_17.
- L-Methionine ⇌ D-Methionine in the cytosol. Methionine racemase, encoded by k141_1_17.
- FAD + H2O + D-Methionine → 2-keto-4-methylthiobutyrate + FADH2 + Ammonium in the cytosol. D Amino acid dehydrogenase  D met, encoded by k141_20_48.

Genes: k141_20_48, k141_1_17